72759.16 (emmamglass/PATHGENN): Tryptophan metabolism
Organism: Staphylococcus aureus
11 reactions and 14 genes.
The model file names no subsystems; reactions are grouped by the subsystem or pathway that their identifiers have in BiGG, VMH, KEGG or MetaCyc, so a group may be only a fragment of its pathway.
The model names genes by KEGG entries, such as sau:SA2461. These are probably homologs, not this organism's own genes.

1. Indole Acetamide Hydrolase (rxn38702_c), EC 3.5.1.4
   Indole-3-acetamide + H2O → NH3 + Indoleacetate  (cytosol)
   Genes: sau:SA2461 or vei:Veis_0353 or lagg:B0E33_10030

2. Indole-3-acetaldehyde:NAD+ oxidoreductase (rxn31901_c), EC 1.2.1.3
   Indoleacetaldehyde + H2O + NAD ⇌ NADH + 2 H+ + Indoleacetate  (cytosol)
   Genes: sau:SA0162 or sau:SA1924 or sau:SA1736

3. 5-Hydroxyindoleacetaldehyde:NAD+ oxidoreductase (rxn33432_c), EC 1.2.1.3
   5-Hydroxyindoleacetaldehyde + H2O + NAD ⇌ 5-Hydroxyindoleacetate + NADH + 2 H+  (cytosol)
   Genes: sau:SA0162 or sau:SA1924 or sau:SA1736

4. Hydorogen-peroxide:hydrogen-peroxide oxidoreductase (rxn11962_c), EC 1.11.1.21, 1.11.1.6
   2 3-Hydroxyanthranilate + 4 O2 → 2 O2- + Cinnavalininate + 2 H2O2 + 2 H+  (cytosol)
   Genes: sau:SA1170 or rsa:RSal33209_0845

5. Acetyl-CoA:aralkylamine N-acetyltransferase (rxn02084_c), EC 2.3.1.87
   Serotonin + Acetyl-CoA → N-Acetylserotonin + CoA + H+  (cytosol)
   Genes: pste:PSTEL_08850

6. Arylformamidase (rxn34212_c), EC 3.5.1.9
   N-Formylkynurenine + H2O ⇌ L-Kynurenine + Formate + H+  (cytosol)
   Genes: sply:Q5A_016075 or smu:SMU_1172c

7. Aryl-formylamine amidohydrolase (rxn03362_c), EC 3.5.1.9
   5-Hydroxy-N-formylkynurenine + H2O ⇌ 5-Hydroxykynurenine + Formate + H+  (cytosol)
   Genes: sply:Q5A_016075 or smu:SMU_1172c

8. N-Formylanthranilate amidohydrolase (rxn00729_c), EC 3.5.1.9
   Formylanthranilate + H2O ⇌ Formate + H+ + Anthranilate  (cytosol)
   Genes: sply:Q5A_016075 or smu:SMU_1172c

9. 2-Aminomuconate Aminohydrolase (rxn02743_c), EC 3.5.99.5
   o-Aminomuconate + H2O → 4-Oxalocrotonate + NH3  (cytosol)
   Genes: mmai:sS8_3505

10. Indolepyruvate Decarboxylase (rxn18925_c), EC 4.1.1.43, 4.1.1.74
   Indolepyruvate + H+ ⇌ CO2 + Indoleacetaldehyde  (cytosol)
   Genes: schr:DWB92_02035

11. 2-Oxoadipate Dehydrogenase Complex (rxn33618_c), EC 1.2.4.2, 1.8.1.4, 2.3.1.61
   NAD + CoA + 2-Oxoadipate ⇌ NADH + CO2 + Glutaryl-CoA  (cytosol)
   Genes: sav:SAV1413